One subsystem of 28188.26 (emmamglass/PATHGENN), a genome-scale metabolic model of Capnocytophaga canimorsus: 12 reactions and 15 genes.
The model file names no subsystems; reactions are grouped by the subsystem or pathway that their identifiers have in BiGG, VMH, KEGG or MetaCyc, so a group may be only a fragment of its pathway.
Gene identifiers with a prefix, such as ccm:Ccan_08810, appear to be sequence matches in KEGG and can belong to other species.

1. Fumarate Hydratase, EC 4.2.1.2
   L-Malate <=> Fumarate + H2O  (cytosol)
   Genes: ccm:Ccan_08810

2. Complex_II, EC 1.3.5.1
   Succinate + Q <=> QH2 + Fumarate  (cytosol)
   Genes: ccm:Ccan_02510 or eyy:EGYY_26430 or ccm:Ccan_02520 or ccyn:CGC48_02940

3. Succinate Thiokinase, EC 6.2.1.5
   Succinate + ATP + CoA <=> ADP + Phosphate + Succinyl-CoA  (cytosol)
   Genes: ccm:Ccan_07840 or ccm:Ccan_03260

4. 2-oxoacid dehydrogenase family protein, EC 2.3.1.61
   Succinyl-CoA + Dihydrolipoamide-E <=> S-Succinyldihydrolipoamide-E + CoA  (cytosol)
   Genes: ccm:Ccan_01940 or ccm:Ccan_07050

5. 2-oxoglutarate dehydrogenase E1 component, putative / oxoglutarate decarboxylase, putative / alpha-ketoglutaric dehydrogenase, putative, EC 1.2.4.2
   3-Carboxy-1-hydroxypropyl-ThPP + Enzyme N6-(lipoyl)lysine <=> S-Succinyldihydrolipoamide-E + TPP  (cytosol)
   Genes: ccm:Ccan_02880

6. 2-Oxoglutarate Dehydrogenase E1 Component, Putative / Oxoglutarate Decarboxylase, Putative / Alpha-Ketoglutaric Dehydrogenase, Putative, EC 1.2.4.2
   2-Oxoglutarate + TPP + H+ => 3-Carboxy-1-hydroxypropyl-ThPP + CO2  (cytosol)
   Genes: ccm:Ccan_02880

7. Malate Dehydrogenase (Nad), EC 1.1.1.299, 1.1.1.37
   NAD + L-Malate <=> NADH + Oxaloacetate + H+  (cytosol)
   Genes: ccm:Ccan_13970

8. Citrate Synthase, EC 2.3.3.1, 2.3.3.16, 2.3.3.3
   H2O + Acetyl-CoA + Oxaloacetate => Citrate + CoA + H+  (cytosol)
   Genes: ccm:Ccan_13500

9. Aconitate Hydratase, EC 4.2.1.3, 4.2.1.4
   Citrate <=> H2O + cis-Aconitate  (cytosol)
   Genes: ccm:Ccan_19190 or hyf:DTO96_101282

10. Aconitate Hydratase, Cytoplasmic, Putative / Citrate Hydro-Lyase/Aconitase, Putative, EC 4.2.1.3
   cis-Aconitate + H2O <=> Isocitrate  (cytosol)
   Genes: ccm:Ccan_19190 or hyf:DTO96_101282

11. Isocitrate:Nadp+ Oxidoreductase, EC 1.1.1.42
   NADP + Isocitrate <=> NADPH + H+ + Oxalosuccinate  (cytosol)
   Genes: ccm:Ccan_12080

12. IDH (ambiguous), EC 1.1.1.42, 4.1.1.-
   Oxalosuccinate + H+ => CO2 + 2-Oxoglutarate  (cytosol)
   Genes: ccm:Ccan_12080

Subsystem: Citrate cycle (TCA cycle)